AGORA 1.03 Bacteroides pyogenes DSM20611: Fatty acid oxidation
Organism: Bacteroides pyogenes DSM20611
6 reactions and 5 genes.

- Acetyl-CoA + ATP + Bicarbonate → ADP + H+ + Malonyl-CoA + phosphate in the cytosol. Acetyl Coenzyme A Carboxylase (EC 6.4.1.2), encoded by g.207059.CDS.3059.
- acyl carrier protein + Malonyl-CoA ⇌ CoA + Malonyl-[acyl-carrier protein] in the cytosol. Malonyl Coenzyme A-Acp Transacylase (EC 2.3.1.-, 2.3.1.0, 2.3.1.39), encoded by g.207059.CDS.1859.
- acyl carrier protein + Acetyl-CoA ⇌ Acetyl-ACP + CoA in the cytosol. Acetyl Coenzyme A Acp Transacylase (EC 2.3.1.-, 2.3.1.179, 2.3.1.180), encoded by g.207059.CDS.686 and g.207059.CDS.797.
- H2O + Palmitoyl-CoA (n-C16:0CoA) → CoA + H+ + Hexadecanoate (n-C16:0) in the cytosol. fatty-acid-CoA thioesterase (hexadecanoate) (EC 3.1.2.2, 3.1.2.22), encoded by g.207059.CDS.2214.
- H2O + Stearoyl-CoA (n-C18:0CoA) → CoA + H+ + octadecanoate (n-C18:0) in the cytosol. fatty-acid-CoA thioesterase (octadecanoate) (EC 3.1.2.2), encoded by g.207059.CDS.2214.
- H2O + Octadecenoyl-CoA (n-C18:1CoA) → CoA + H+ + octadecenoate (n-C18:1) in the cytosol. fatty-acid-CoA thioesterase (octadecenoate), encoded by g.207059.CDS.2214.

Genes: g.207059.CDS.3059, g.207059.CDS.686, g.207059.CDS.797, g.207059.CDS.2214, g.207059.CDS.1859